Phosphatidylcholine Biosynthesis PC(22:4(7Z,10Z,13Z,16Z)/18:3(9Z,12Z,15Z)) (SMP0150392)

Organism: Bos taurus
Category: Metabolite Pathway / Metabolic
Propagated by homology from SMP0014892

Summary:
Phosphatidylcholines (PC) are a class of phospholipids that incorporate a phosphocholine headgroup into a diacylglycerol backbone. They are the most abundant phospholipid in eukaryotic cell membranes and has both structural and signalling roles. In eukaryotes, there exist two phosphatidylcholine biosynthesis pathways: the Kennedy pathway and the methylation pathway. The Kennedy pathway begins with the direct phosphorylation of free choline into phosphocholine followed by conversion into CDP-choline and subsequently phosphatidylcholine. It is the major synthesis route in animals. The methylation pathway involves the 3 successive methylations of phosphatidylethanolamine to form phosphatidylcholine. The first reaction of the Kennedy pathway involves the cytosol-localized enzyme choline/ethanolamine kinase catalyzing the conversion of choline into phosphocholine. Second, choline-phosphate cytidylyltransferase, localized to the endoplasmic reticulum membrane, catalyzes the conversion of phosphocholine to CDP-choline. Last, choline/ethanolaminephosphotransferase catalyzes phosphatidylcholine biosynthesis from CDP-choline. It requires either magnesium or manganese ions as cofactors. A parallel Kennedy pathway forms phosphatidylethanolamine from ethanolamine - the only difference being a different enzyme, ethanolamine-phosphate cytidylyltransferase, catalyzing the second step. Phosphatidylethanolamine is also synthesized from phosphatidylserine in the mitochondrial membrane by phosphatidylserine decarboxylase. Phosphatidylethanolamine funnels into the methylation pathway in which phosphatidylethanolamine N-methyltransferase (PEMT) then catalyzes three sequential N-methylation steps to convert phosphatidylethanolamine to phosphatidylcholine. PEMT uses S-adenosyl-L-methionine as a methyl donor.

Reactions among these elements:
1. Ethanolamine + Adenosine triphosphate => O-Phosphoethanolamine + Adenosine diphosphate + Hydrogen Ion; catalysed by Choline/ethanolamine kinase
2. Cytidine triphosphate + O-Phosphoethanolamine => Pyrophosphate + CDP-ethanolamine; catalysed by Ethanolamine-phosphate cytidylyltransferase (PCYT2)
3. CDP-ethanolamine + DG(22:4(7Z,10Z,13Z,16Z)/18:3(9Z,12Z,15Z)/0:0) => Cytidine monophosphate + PE(22:4(7Z,10Z,13Z,16Z)/18:3(9Z,12Z,15Z)); catalysed by Choline/ethanolaminephosphotransferase
4. S-Adenosylmethionine + PE(22:4(7Z,10Z,13Z,16Z)/18:3(9Z,12Z,15Z)) => S-Adenosylhomocysteine + PE-NMe(22:4(7Z,10Z,13Z,16Z)/18:3(9Z,12Z,15Z)); catalysed by Phosphatidylethanolamine N-methyltransferase
5. PE-NMe(22:4(7Z,10Z,13Z,16Z)/18:3(9Z,12Z,15Z)) + S-Adenosylmethionine => PE-NMe2(22:4(7Z,10Z,13Z,16Z)/18:3(9Z,12Z,15Z)) + S-Adenosylhomocysteine; catalysed by Phosphatidylethanolamine N-methyltransferase
6. S-Adenosylmethionine + PE-NMe2(22:4(7Z,10Z,13Z,16Z)/18:3(9Z,12Z,15Z)) => S-Adenosylhomocysteine + PC(22:4(7Z,10Z,13Z,16Z)/18:3(9Z,12Z,15Z)); catalysed by Phosphatidylethanolamine N-methyltransferase
7. Choline + Adenosine triphosphate => Phosphorylcholine + Adenosine diphosphate; catalysed by Choline/ethanolamine kinase
8. Phosphorylcholine + Cytidine triphosphate + Hydrogen Ion => CDP-Choline + Pyrophosphate; catalysed by Choline-phosphate cytidylyltransferase (PCYT2)
9. CDP-Choline + DG(22:4(7Z,10Z,13Z,16Z)/18:3(9Z,12Z,15Z)/0:0) => Cytidine monophosphate + Hydrogen Ion + PC(22:4(7Z,10Z,13Z,16Z)/18:3(9Z,12Z,15Z)); catalysed by Choline/ethanolaminephosphotransferase
10. Phosphorylcholine => CDP-Choline; catalysed by Choline-phosphate cytidylyltransferase A (PCYT2)
11. PS(22:4(7Z,10Z,13Z,16Z)/18:3(9Z,12Z,15Z)) => PE(22:4(7Z,10Z,13Z,16Z)/18:3(9Z,12Z,15Z)) + Carbon dioxide; catalysed by Phosphatidylserine decarboxylase

Proteins:
Ethanolamine-phosphate cytidylyltransferase (PCYT2, Q5EA75); Phosphatidylethanolamine N-methyltransferase (PEMT, Q7YRH6); Choline-phosphate cytidylyltransferase; Choline/ethanolamine kinase; Choline/EthanolaminePhosphoTransferase

Genes in the diagram:
CHKA, CHPT1

Metabolites:
Adenosine diphosphate; Adenosine triphosphate; Carbon dioxide; CDP-Choline; CDP-ethanolamine; Choline; Cytidine monophosphate; Cytidine triphosphate; DG(22:4(7Z,10Z,13Z,16Z)/18:3(9Z,12Z,15Z)/0:0); Ethanolamine; Hydrogen Ion; O-Phosphoethanolamine; PC(22:4(7Z,10Z,13Z,16Z)/18:3(9Z,12Z,15Z)); PE(22:4(7Z,10Z,13Z,16Z)/18:3(9Z,12Z,15Z)); PE-NMe(22:4(7Z,10Z,13Z,16Z)/18:3(9Z,12Z,15Z)); PE-NMe2(22:4(7Z,10Z,13Z,16Z)/18:3(9Z,12Z,15Z)); Phosphorylcholine; PS(22:4(7Z,10Z,13Z,16Z)/18:3(9Z,12Z,15Z)); Pyrophosphate; S-Adenosylhomocysteine; S-Adenosylmethionine

References:
PMID 16305752, PMID 19393038, PMID 6859873